Nitrogen metabolism in Fibrobacter succinogenes (strain ATCC 19169 / S85)
Subsystem of Path2Models BMID000000142648, a genome-scale metabolic model of Fibrobacter succinogenes (strain ATCC 19169 / S85). It holds 7 reactions and 13 genes.
The model assigns no subsystems; reactions are grouped by the KEGG pathway of their KEGG reaction, so a group may be only a fragment of its pathway. Arrows are two-way because the pipeline did not curate directions.

1. L-Glutamate:ammonia ligase (ADP-forming), EC 6.3.1.2
   H(+) + L-glutamine zwitterion + ADP + phosphate ⇌ NH4(+) + ATP + L-glutamate  (intracellular)
   Genes: FSU_1578 or FSU_2318

2. L-Glutamate:NADP+ oxidoreductase (transaminating), EC 1.4.1.13
   H(+) + 2-oxoglutarate + L-glutamine zwitterion + NADPH ⇌ NADP(+) + 2 L-glutamate  (intracellular)
   Genes: FSU_1347 or FSU_2320 or FSU_2321 or FSU_0066 or FSU_0518

3. L-glutamate:NAD+ oxidoreductase (transaminating), EC 1.4.1.14
   H(+) + NADH(2-) + 2-oxoglutarate + L-glutamine zwitterion ⇌ NAD(+) + 2 L-glutamate  (intracellular)
   Genes: FSU_1347 or FSU_2320 or FSU_2321 or FSU_0066 or FSU_0518

4. L-Glutamate:NADP+ oxidoreductase (deaminating), EC 1.4.1.13, 1.4.1.2, 1.4.1.3, 1.4.1.4
   H2O + NADP(+) + L-glutamate ⇌ H(+) + NH4(+) + 2-oxoglutarate + NADPH  (intracellular)
   Genes: FSU_0066 or FSU_0518 or FSU_1347 or FSU_2320 or FSU_2321

5. L-glutamate:NAD+ oxidoreductase (deaminating), EC 1.4.1.2, 1.4.1.3, 1.4.1.4
   H2O + NAD(+) + L-glutamate ⇌ H(+) + NADH(2-) + NH4(+) + 2-oxoglutarate  (intracellular)
   Genes: FSU_0066 or FSU_0518 or FSU_1347 or FSU_2320 or FSU_2321

6. reduced ferredoxin:dinitrogen oxidoreductase (ATP-hydrolysing), EC 1.18.6.1
   8 H(+) + 8 reduced ferredoxin + 16 H2O + 16 ATP + dinitrogen ⇌ 2 NH4(+) + 8 oxidized ferredoxin + 16 ADP + 16 phosphate + H2  (intracellular)
   Genes: FSU_1532 or FSU_1534 or FSU_1535 or FSU_1544 or FSU_1545 or FSU_1546

7. Reduced flavodoxin:dinitrogen oxidoreductase (ATP-hydrolysing), EC 1.19.6.1
   H2O + ATP + 6 a reduced flavodoxin + dinitrogen ⇌ 2 NH4(+) + 6 an oxidized flavodoxin + ADP + phosphate  (intracellular)
   Genes: FSU_1532 or FSU_1534 or FSU_1535 or FSU_1544 or FSU_1545 or FSU_1546